# Cardiolipin Biosynthesis CL(18:2(9Z,12Z)/18:0/18:2(9Z,12Z)/18:1(11Z)) (SMP0071210, PW072226)

Organism: Mus musculus
Category: Metabolic
Propagated by homology from PW030191

## Description
Cardiolipin (CL) is an important component of the inner mitochondrial membrane where it constitutes about 20% of the total lipid composition. It is essential for the optimal function of numerous enzymes that are involved in mitochondrial energy metabolism (Wikipedia). Cardiolipin biosynthesis occurs mainly in the mitochondria, but there also exists an alternative synthesis route for CDP-diacylglycerol that takes place in the endoplasmic reticulum. This second route may supplement this pathway. All membrane-localized enzymes are coloured dark green in the image. First, dihydroxyacetone phosphate (or glycerone phosphate) from glycolysis is used by the cytosolic enzyme glycerol-3-phosphate dehydrogenase [NAD(+)] to synthesize sn-glycerol 3-phosphate. Second, the mitochondrial outer membrane enzyme glycerol-3-phosphate acyltransferase esterifies an acyl-group to the sn-1 position of sn-glycerol 3-phosphate to form 1-acyl-sn-glycerol 3-phosphate (lysophosphatidic acid or LPA). Third, the enzyme 1-acyl-sn-glycerol-3-phosphate acyltransferase converts LPA into phosphatidic acid (PA or 1,2-diacyl-sn-glycerol 3-phosphate) by esterifying an acyl-group to the sn-2 position of the glycerol backbone. PA is then transferred to the inner mitochondrial membrane to continue cardiolipin synthesis. Fourth, magnesium-dependent phosphatidate cytidylyltransferase catalyzes the conversion of PA into CDP-diacylglycerol. Fifth, CDP-diacylglycerol--glycerol-3-phosphate 3-phosphatidyltransferase synthesizes phosphatidylglycerophosphate (PGP). Sixth, phosphatidylglycerophosphatase and protein-tyrosine phosphatase dephosphorylates PGP to form phosphatidylglycerol (PG). Last, cardiolipin synthase catalyzes the synthesis of cardiolipin by transferring a phosphatidyl group from a second CDP-diacylglycerol to PG. It requires a divalent metal cation cofactor.

## Proteins
Glycerol-3-phosphate acyltransferase 1, mitochondrial (Gpam, Q61586); Phosphatidylglycerophosphatase and protein-tyrosine phosphatase 1 (Ptpmt1, Q66GT5); CDP-diacylglycerol--glycerol-3-phosphate 3-phosphatidyltransferase, mitochondrial (Pgs1, Q8BHF7); Phosphatidate cytidylyltransferase 2 (Cds2, Q99L43); 1-acyl-sn-glycerol-3-phosphate acyltransferase epsilon (Agpat5, Q9D1E8); Cardiolipin synthase (CMP-forming) (Crls1, Q80ZM8); Glycerol-3-phosphate dehydrogenase [NAD(+)], cytoplasmic (Gpd1, P13707)

## Metabolites
CDP-DG(18:2(9Z,12Z)/18:0); CDP-DG(18:2(9Z,12Z)/18:1(11Z)); CL(18:2(9Z,12Z)/18:0/18:2(9Z,12Z)/18:1(11Z)); Coenzyme A; Cytidine monophosphate; Cytidine triphosphate; Dihydroxyacetone phosphate; Glycerol 3-phosphate; Hydrogen Ion; LPA(18:2(9Z,12Z)/0:0); Linoleoyl-CoA; NAD; NADH; PA(18:2(9Z,12Z)/18:0); PG(18:2(9Z,12Z)/18:0); PGP(18:2(9Z,12Z)/18:0); Phosphate; Pyrophosphate; Stearoyl-CoA; Water

## Steps
1. NADH + Dihydroxyacetone phosphate + Hydrogen Ion => NAD + Glycerol 3-phosphate; catalyst: Glycerol-3-phosphate dehydrogenase [NAD(+)], cytoplasmic (Gpd1)
2. Linoleoyl-CoA + Glycerol 3-phosphate => Coenzyme A + LPA(18:2(9Z,12Z)/0:0); catalyst: Glycerol-3-phosphate acyltransferase 1, mitochondrial (Gpam)
3. Stearoyl-CoA + LPA(18:2(9Z,12Z)/0:0) => Coenzyme A + PA(18:2(9Z,12Z)/18:0); catalyst: 1-acyl-sn-glycerol-3-phosphate acyltransferase epsilon (Agpat5)
4. Transport: PA(18:2(9Z,12Z)/18:0) [Mitochondrial Outer Membrane] => PA(18:2(9Z,12Z)/18:0) [Mitochondrial Inner Membrane]
5. Cytidine triphosphate + PA(18:2(9Z,12Z)/18:0) => CDP-DG(18:2(9Z,12Z)/18:0) + Pyrophosphate; catalyst: Phosphatidate cytidylyltransferase 2 (Cds2); EC 2.7.7.41
6. CDP-DG(18:2(9Z,12Z)/18:0) + Glycerol 3-phosphate => Cytidine monophosphate + PGP(18:2(9Z,12Z)/18:0); catalyst: CDP-diacylglycerol--glycerol-3-phosphate 3-phosphatidyltransferase, mitochondrial (Pgs1); EC 2.7.8.5
7. Water + PGP(18:2(9Z,12Z)/18:0) => PG(18:2(9Z,12Z)/18:0) + Phosphate; catalyst: Phosphatidylglycerophosphatase and protein-tyrosine phosphatase 1 (Ptpmt1)
8. CDP-DG(18:2(9Z,12Z)/18:1(11Z)) + PG(18:2(9Z,12Z)/18:0) => Cytidine monophosphate + CL(18:2(9Z,12Z)/18:0/18:2(9Z,12Z)/18:1(11Z)); catalyst: Cardiolipin synthase (CMP-forming) (Crls1)

## Linked pathways
Glycolysis via Dihydroxyacetone phosphate

## References
PMID 22409430